# Cardiolipin Biosynthesis CL(14:0/i-16:0/i-19:0/i-24:0) (SMP0203780)

Organism: Homo sapiens
Category: Metabolite Pathway / Metabolic

## Summary
Cardiolipin (CL) is an important component of the inner mitochondrial membrane where it constitutes about 20% of the total lipid composition. It is essential for the optimal function of numerous enzymes that are involved in mitochondrial energy metabolism (Wikipedia). Cardiolipin biosynthesis occurs mainly in the mitochondria, but there also exists an alternative synthesis route for CDP-diacylglycerol that takes place in the endoplasmic reticulum. This second route may supplement this pathway. All membrane-localized enzymes are coloured dark green in the image. First, dihydroxyacetone phosphate (or glycerone phosphate) from glycolysis is used by the cytosolic enzyme glycerol-3-phosphate dehydrogenase [NAD(+)] to synthesize sn-glycerol 3-phosphate. Second, the mitochondrial outer membrane enzyme glycerol-3-phosphate acyltransferase esterifies an acyl-group to the sn-1 position of sn-glycerol 3-phosphate to form 1-acyl-sn-glycerol 3-phosphate (lysophosphatidic acid or LPA). Third, the enzyme 1-acyl-sn-glycerol-3-phosphate acyltransferase converts LPA into phosphatidic acid (PA or 1,2-diacyl-sn-glycerol 3-phosphate) by esterifying an acyl-group to the sn-2 position of the glycerol backbone. PA is then transferred to the inner mitochondrial membrane to continue cardiolipin synthesis. Fourth, magnesium-dependent phosphatidate cytidylyltransferase catalyzes the conversion of PA into CDP-diacylglycerol. Fifth, CDP-diacylglycerol--glycerol-3-phosphate 3-phosphatidyltransferase synthesizes phosphatidylglycerophosphate (PGP). Sixth, phosphatidylglycerophosphatase and protein-tyrosine phosphatase dephosphorylates PGP to form phosphatidylglycerol (PG). Last, cardiolipin synthase catalyzes the synthesis of cardiolipin by transferring a phosphatidyl group from a second CDP-diacylglycerol to PG. It requires a divalent metal cation cofactor.

## Reactions among these elements
1. Dihydroxyacetone phosphate + NADH => Glycerol 3-phosphate + NAD; catalyst: Glycerol-3-phosphate dehydrogenase [NAD(+)], cytoplasmic (GPD1)
2. Tetradecanoyl-CoA  + Glycerol 3-phosphate => Coenzyme A + LysoPA(14:0/0:0); catalyst: Glycerol-3-phosphate acyltransferase (GPAM), glycerol-3-phosphate acyltransferase

## Proteins
Glycerol-3-phosphate dehydrogenase [NAD(+)], cytoplasmic (GPD1, P21695); 1-Acyl-sn-glycerol-3-phosphate acyltransferase epsilon (AGPAT5, Q9NUQ2); Phosphatidate cytidylyltransferase 2 (CDS2, O95674); CDP-diacylglycerol--glycerol-3-phosphate 3-phosphatidyltransferase, mitochondrial (PGS1, Q32NB8); Phosphatidylglycerophosphatase and protein-tyrosine phosphatase 1 (PTPMT1, Q8WUK0); Cardiolipin synthase (CRLS1, Q9UJA2); Glycerol-3-phosphate acyltransferase

## Genes in the diagram
GPAM

## Metabolites
CDP-DG(i-19:0/i-24:0); Coenzyme A; Cytidine monophosphate; Cytidine triphosphate; Dihydroxyacetone phosphate; Glycerol 3-phosphate; Hydrogen Ion; Isohexadecanoyl-CoA; LysoPA(14:0/0:0); NAD; NADH; PG(16:0/16:0); Phosphate; Pyrophosphate; Tetradecanoyl-CoA ; Water

## References
PMID 16678169, PMID 21173190, PMID 22409430, PMID 16460752, PMID 24549054, PMID 7772607, PMID 14702039, PMID 17974005